Lipoic acid metabolism in Shigella boydii serotype 4 (strain Sb227)
Subsystem of Path2Models BMID000000141390, a genome-scale metabolic model of Shigella boydii serotype 4 (strain Sb227). It holds 6 reactions and 4 genes.
The model assigns no subsystems; reactions are grouped by the KEGG pathway of their KEGG reaction, so a group may be only a fragment of its pathway. Arrows are two-way because the pipeline did not curate directions.

1. R07771 (MNXR60509_i), EC 2.7.7.63
   AMP + a [lipoyl-carrier protein] N6-lipoyl-L-lysine <-> lipoyl-AMP(1-) + apoprotein  (intracellular)
   Genes: SBO_4449
   KEGG R07771

2. ATP:lipoate adenylyltransferase (MNXR8719_i), EC 2.7.7.63
   H(+) + lipoate + ATP <-> diphosphate(3-) + lipoyl-AMP(1-)  (intracellular)
   Genes: SBO_4449 or MetaCyc_GJFL_4446_MONOMER
   KEGG R07770

3. lipoyl-[acp]:protein N6-lipoyltransferase (MNXR60508_i), EC 2.3.1.181
   holo-[acyl-carrier protein] + a [lipoyl-carrier protein] N6-lipoyl-L-lysine <-> Lipoyl-[acp] + apoprotein  (intracellular)
   Genes: SBO_0494
   KEGG R07769

4. octanoyl-[acp]:sulfur sulfurtransferase (MNXR60507_i), EC 2.8.1.8
   2 5'-deoxyadenosine + 2 L-methionine zwitterion + Lipoyl-[acp] <-> 2 S-adenosyl-L-methionine + 2 a sulfur acceptor + octanoyl-[acyl-carrier protein]  (intracellular)
   Genes: SBO_0492
   KEGG R07768

5. protein N6-(octanoyl)lysine:sulfur sulfurtransferase (MNXR60506_i), EC 2.8.1.8
   2 5'-deoxyadenosine + 2 L-methionine zwitterion + a [lipoyl-carrier protein] N6-lipoyl-L-lysine <-> 2 S-adenosyl-L-methionine + Protein N6-(octanoyl)lysine + 2 a sulfur acceptor  (intracellular)
   Genes: SBO_0492
   KEGG R07767

6. octanoyl-[acp]:protein N6-octanoyltransferase (MNXR48828_i), EC 2.3.1.181
   apoprotein + octanoyl-[acyl-carrier protein] <-> Protein N6-(octanoyl)lysine + holo-[acyl-carrier protein]  (intracellular)
   Genes: SBO_0494
   KEGG R07766

Genes: SBO_0492, SBO_0494, SBO_4449, MetaCyc_GJFL_4446_MONOMER